Cardiolipin Biosynthesis CL(14:0/15:1(9Z)/18:0/25:0) (SMP0008078, PW008936)

Organism: Saccharomyces cerevisiae
Category: Metabolic

Summary
The biosynthesis of cardiolipin (CL) begins in the endoplasmic reticulum. Glycerone phosphate interacts with an NADPH resulting in the release of NADP and glycerol 3-phosphate. Glycerol 3-phosphate reacts with glycerol-3-phosphate O-acyltransferase resulting in the release of 1-acyl-sn-glycerol 3-phosphate (lysophosphatidic acid or LysoPA). The resulting compound reacts with an acyl-CoA via lysophosphatidate acyltransferase, resulting in the release of a phosphatidic acid (PA or 1,2-diacyl-sn-glycerol 3-phosphate). Phosphatidic acid is transported to the mitochondrial outer membrane. Once in, it gets transported into the mitochondrial inner membrane. The phosphatidic acid reacts with cytidine triphosphate through a phosphatidate cytidyltransferase resulting in the release of a CDP-diacylglycerol (CDP-DG). The resulting compound reacts with a glycerol 3-phosphate through a CDP-diacylglycerol-glycerol-3-phosphate 3-phosphatidyltransferase resulting in the release of cytidine monophosphate and phosphatidylglycerophosphate (PGP). PGP reacts with phosphatidylglycerophosphatase GEP4 resulting in the release of phosphatidylglycerol (PG). PG reacts with a CDP-DG through a cardiolipin synthase resulting in the release of CL and cytidine monophosphate. Cardiolipin remodelling begins with the removal of an acyl chain to form 1-monolysocardiolipin (1-MLCL) via the lipase Cld1p. This is followed by the enzyme Taz1p transferring an acyl chain from a phospholipid (e.g. phosphatidylcholine) to reform cardiolipin.

Reactions and transport
1. Hydrogen Ion + Glycerone phosphate + NADPH => NADP + Glycerol 3-phosphate
2. (2E)-Hexadecenoyl-CoA + Glycerol 3-phosphate => Coenzyme A + 1-palmitoylglycerol 3-phosphate; catalysed by Glycerol-3-phosphate O-acyltransferase (GPT2, SCT1)
3. Palmityl-CoA + 1-palmitoylglycerol 3-phosphate => Coenzyme A + PA(14:0/15:1(9Z)); catalysed by oleoyl-CoA: lysophosphatidate acyltransferase (LOA1, ALE1, TGL4, SLC1, TGL5)
4. Transport: PA(14:0/15:1(9Z)) [Mitochondrial Outer Membrane] => PA(14:0/15:1(9Z)) [Inner Membrane]; transporter: Ups1/Mdm35p heterodimer (UPS1, MDM35)
5. Transport: PA(14:0/15:1(9Z)) [Endoplasmic Reticulum] => PA(14:0/15:1(9Z)) [Mitochondrial Outer Membrane]; transporter: ERMES COMPLEX (MMM1, MDM12, MDM10, MDM34)
6. Cytidine triphosphate + PA(14:0/15:1(9Z)) + Hydrogen Ion => CDP-DG(14:0/15:1(9Z)) + Pyrophosphate; catalysed by Phosphatidate cytidylyltransferase (CDS1, TAM41); EC 2.7.7.41
7. CDP-DG(14:0/15:1(9Z)) + Glycerol 3-phosphate => Cytidine monophosphate + PGP(16:0/16:0) + Hydrogen Ion; catalysed by CDP-diacylglycerol--glycerol-3-phosphate 3-phosphatidyltransferase (PGS1); EC 2.7.8.5
8. Water + PGP(16:0/16:0) => PG(16:0/16:0) + Phosphate; catalysed by Phosphatidylglycerophosphatase GEP4, mitochondrial (GEP4); EC 3.1.3.27
9. PG(16:0/16:0) + CDP-DG(18:0/25:0) => Cytidine monophosphate + CL(14:0/15:1(9Z)/18:0/25:0) + Hydrogen Ion; catalysed by Cardiolipin synthase (CMP-forming) (CRD1); EC 2.7.8.41
10. CL(14:0/15:1(9Z)/18:0/25:0) => CL(14:0/15:1(9Z)/18:0/25:0) (the change is not specified)
11. CL(14:0/15:1(9Z)/18:0/25:0) => 1-MLCL(0:0/16:0/16:0/16:0); catalysed by lipase Cldp1 (CENPK1137D_3078)
12. 1-MLCL(0:0/16:0/16:0/16:0) => 2-MLCL(16:0/16:0/16:0/0:0)
13. 2-MLCL(16:0/16:0/16:0/0:0) => 2-MLCL(16:0/16:0/16:0/0:0) (the change is not specified)
14. 2-MLCL(16:0/16:0/16:0/0:0) => CL(14:0/15:1(9Z)/18:0/25:0); catalysed by transacylase Taz1p (CENPK1137D_1833)

Proteins
Glycerol-3-phosphate O-acyltransferase 2 (GPT2, P36148); Glycerol-3-phosphate O-acyltransferase 1 (SCT1, P32784); acyl-CoA:lyso-phospholipid acyltransferase (ALE1, Q08548); Probable 1-acyl-sn-glycerol-3-phosphate acyltransferase (SLC1, P33333); Lipase 4 (TGL4, P36165); Lysophosphatidic acid:oleoyl-CoA acyltransferase 1 (LOA1, Q06508); Lipase 5 (TGL5, Q12043); CDP-diacylglycerol--glycerol-3-phosphate 3-phosphatidyltransferase (PGS1, P25578); Phosphatidate cytidylyltransferase, mitochondrial (TAM41, P53230); Phosphatidylglycerophosphatase GEP4, mitochondrial (GEP4, P38812); Protein UPS1, mitochondrial (UPS1, Q05776); Mitochondrial distribution and morphology protein 34 (MDM34, P53083); Phosphatidate cytidylyltransferase (CDS1, P38221); Mitochondrial distribution and morphology protein 35 (MDM35, O60200); Maintenance of mitochondrial morphology protein 1 (MMM1, P41800); Mitochondrial distribution and morphology protein 10 (MDM10, P18409); Mitochondrial distribution and morphology protein 12 (MDM12, Q92328); Cardiolipin synthase (CMP-forming) (CRD1, Q07560); lipase Cldp1 (CENPK1137D_3078, N1P9W4); transacylase Taz1p (CENPK1137D_1833, N1NWI7)

Metabolites
(2E)-Hexadecenoyl-CoA; 1-MLCL(0:0/16:0/16:0/16:0); 1-palmitoylglycerol 3-phosphate; 2-MLCL(16:0/16:0/16:0/0:0); CDP-DG(14:0/15:1(9Z)); CDP-DG(18:0/25:0); CL(14:0/15:1(9Z)/18:0/25:0); Coenzyme A; Cytidine monophosphate; Cytidine triphosphate; Glycerol 3-phosphate; Glycerone phosphate; Hydrogen Ion; NADP; NADPH; PA(14:0/15:1(9Z)); PG(16:0/16:0); PGP(16:0/16:0); Palmityl-CoA; Phosphate; Pyrophosphate; Water